iJN746 (mtefagh/sparseQFCA.jl): Oxidative Phosphorylation
Organism: Pseudomonas putida KT2440
9 reactions and 68 genes.
The model file names no subsystems; reactions are grouped by the subsystem or pathway that their identifiers have in BiGG, VMH, KEGG or MetaCyc, so a group may be only a fragment of its pathway.

1. NADPH Quinone Reductase (Ubiquinone-8)
   H+ + NADPH + Ubiquinone-8 -> NADP+ + Ubiquinol-8  (cytosol)
   Genes: PP_3606

2. NADH dehydrogenase (ubiquinone-8 & 3 protons), EC 1.6.5.3
   4 H+ [cytosol] + NADH [cytosol] + Ubiquinone-8 [cytosol] -> 3 H+ [periplasm] + NAD+ [cytosol] + Ubiquinol-8 [cytosol]
   Genes: PP_4119 and PP_4120 and PP_4121 and PP_4122 and PP_4123 and PP_4124 and PP_4125 and PP_4126 and PP_4127 and PP_4128 and PP_4129 and PP_4130 and PP_4131

3. NAD transhydrogenase, EC 1.6.1.1, 1.6.1.2, 1.6.1.3
   NAD+ + NADPH <-> NADH + NADP+  (cytosol)
   Genes: PP_2151

4. NADH dehydrogenase (ubiquinone-8 )
   H+ + NADH + Ubiquinone-8 -> NAD+ + Ubiquinol-8  (cytosol)
   Genes: PP_0626

5. Cytochrome oxidase bo3 (ubiquinol-8: 4 protons)
   19.0607 2-Hydroxy-3-oxopropanoate [cytosol] + 319.979 C'-(3-Indolyl)-glycerol 3-phosphate [cytosol] + 663.122 3-Methyl-2-oxobutanoate [cytosol] + 0.915732 D-Erythrose 4-phosphate [cytosol] + 1.47438e-13 FADH2 [cytosol] + 1.47438e-13 Fumarate [cytosol] + 662.122 L-Glutamate [cytosol] + 143.894 H+ [cytosol] + 1.09314 Tetrahydropteroyltri L glutamate C24H34N8O12 [cytosol] + 90.5224 NADH [cytosol] + 69.4022 NADPH [cytosol] + 91.9921 O2 [cytosol] + 12.1924 5-Phospho-alpha-D-ribose 1-diphosphate [cytosol] + Ubiquinol-8 [cytosol] + 3.93552e-13 L-Serine [cytosol] + 11.4279 Taurine C2H7NO3S [extracellular space] + 1.56726 L-Threonine [cytosol] + 49.9023 Toluene [cytosol] + 69.4022 Oxidized thioredoxin [cytosol] + 1 L-Tyrosine [cytosol] + 12.1924 Uracil [cytosol] + 1.21467e-11 Urocanate C6H5N2O2 [cytosol] + 20.0304 Vanillin [cytosol] + 350.902 Vanillin [extracellular space] + 21.5594 Vanillate [cytosol] + 2.44294e-15 Vanillate [extracellular space] + 0.915732 D-Xylulose 5-phosphate [cytosol] -> 1.56726 2-Oxobutanoate [cytosol] + 41.5898 3,4-Dihydroxybenzoate [cytosol] + 1 3-(4-Hydroxyphenyl)pyruvate [cytosol] + 1.21467e-11 4-Imidazolone-5-propanoate [cytosol] + 662.122 2-Oxoglutarate [cytosol] + 49.9023 Benzyl alcohol [cytosol] + 0.915732 D-Fructose 6-phosphate [cytosol] + 1.47438e-13 FAD [cytosol] + 41.5898 Formaldehyde [cytosol] + 320.895 Glyceraldehyde 3-phosphate [cytosol] + 19.0607 (R)-Glycerate [cytosol] + 72.4617 H2O [cytosol] + 4 H+ [periplasm] + 319.979 Indole [cytosol] + 90.5224 NAD+ [cytosol] + 69.4022 NADP+ [cytosol] + 1.56726 Ammonium [cytosol] + 12.1924 Diphosphate [cytosol] + Ubiquinone-8 [cytosol] + 1.47438e-13 Succinate [cytosol] + 11.4279 Taurine C2H7NO3S [periplasm] + 69.4022 Reduced thioredoxin [cytosol] + 3.93552e-13 L-Tryptophan [cytosol] + 12.1924 UMP C9H11N2O9P [cytosol] + 663.122 L-Valine [cytosol] + 350.902 Vanillin [periplasm] + 2.44294e-15 Vanillate [periplasm]
   Genes: PP_0812 and PP_0813 and PP_0814 and PP_0815 and PP_4190 and PP_4191 and PP_4192 and PP_4193 and PP_0234 and PP_5149 and PP_4965 and PP_5069 and PP_0083 and PP_0082 and PP_4299 and PP_3590 and PP_0746 and PP_5033 and PP_3511 and PP_3739 and PP_3739 and PP_3357 and PP_3736 and PP_3737 and pWW0_129 and pWW0_130

6. ATP synthase (four protons for one ATP), EC 3.6.3.14
   16.7256 2-Hydroxy-3-oxopropanoate [cytosol] + 0.565651 3,4-dihydroxybenzaldehyde [cytosol] + 0.194737 C'-(3-Indolyl)-glycerol 3-phosphate [cytosol] + 463.046 3-Methyl-2-oxobutanoate [cytosol] + 6.28918 4-Hydroxybenzaldehyde [cytosol] + 1.10955 ATP C10H12N5O13P3 [cytosol] + 7.23479e-10 D-Erythrose 4-phosphate [cytosol] + 103.362 FADH2 [cytosol] + 100.611 Fumarate [cytosol] + 458.079 L-Glutamate [cytosol] + 242.737 H2O [cytosol] + 152.566 H+ [cytosol] + 4 H+ [periplasm] + 3.14986 Tetrahydropteroyltri L glutamate C24H34N8O12 [cytosol] + 164.746 NAD+ [cytosol] + 419.194 NADPH [cytosol] + 26.124 O2 [cytosol] + 9.25358 5-Phospho-alpha-D-ribose 1-diphosphate [cytosol] + 2.75083 Ubiquinone-8 [cytosol] + 3.10862e-14 L-Serine [cytosol] + 36.754 Taurine C2H7NO3S [extracellular space] + 138.518 L-Threonine [cytosol] + 1.77636e-15 Toluene [cytosol] + 419.194 Oxidized thioredoxin [cytosol] + 4.96679 L-Tyrosine [cytosol] + 9.25358 Uracil [cytosol] + 4.04774 Urocanate C6H5N2O2 [cytosol] + 55.4115 Urea CH4N2O [cytosol] + 2.10955 L-Valine [periplasm] + 200.741 Vanillin [cytosol] + 113.589 Vanillin [extracellular space] + 2.29471 Vanillate [extracellular space] + 0.696981 Xanthosine [cytosol] + 7.23479e-10 D-Xylulose 5-phosphate [cytosol] <-> 138.518 2-Oxobutanoate [cytosol] + 26.6897 3,4-Dihydroxybenzoate [cytosol] + 4.96679 3-(4-Hydroxyphenyl)pyruvate [cytosol] + 6.28918 4-Hydroxybenzoate [cytosol] + 4.04774 4-Imidazolone-5-propanoate [cytosol] + 7.22638e-14 Acetaldehyde [cytosol] + 1.10955 ADP C10H12N5O10P2 [cytosol] + 458.079 2-Oxoglutarate [cytosol] + 1.77636e-15 Benzyl alcohol [cytosol] + 55.4115 CO2 [cytosol] + 7.23479e-10 D-Fructose 6-phosphate [cytosol] + 103.362 FAD [cytosol] + 26.124 Formaldehyde [cytosol] + 0.194737 Glyceraldehyde 3-phosphate [cytosol] + 7.22638e-14 Glycine [cytosol] + 16.7256 (R)-Glycerate [cytosol] + 0.194737 Indole [cytosol] + 164.746 NADH [cytosol] + 419.194 NADP+ [cytosol] + 249.341 Ammonium [cytosol] + 1.10955 Phosphate [cytosol] + 9.25358 Diphosphate [cytosol] + 2.75083 Ubiquinol-8 [cytosol] + 0.696981 D-Ribose [cytosol] + 100.611 Succinate [cytosol] + 36.754 Taurine C2H7NO3S [periplasm] + 419.194 Reduced thioredoxin [cytosol] + 3.10862e-14 L-Tryptophan [cytosol] + 9.25358 UMP C9H11N2O9P [cytosol] + 465.156 L-Valine [cytosol] + 113.589 Vanillin [periplasm] + 174.617 Vanillate [cytosol] + 2.29471 Vanillate [periplasm] + 0.696981 Xanthine [cytosol]
   Genes: PP_5412 and PP_5413 and PP_5414 and PP_5415 and PP_5416 and PP_5417 and PP_5418 and PP_5419 and PP_4190 and PP_4191 and PP_4192 and PP_4193 and PP_4190 and PP_4191 and PP_4192 and PP_4193 and PP_0234 and PP_0321 and PP_5149 and PP_4965 and PP_5069 and PP_0083 and PP_0082 and PP_4299 and PP_3590 and PP_0746 and PP_5033 and PP_2843 and PP_2844 and PP_2845 and PP_3511 and PP_4863 and PP_4864 and PP_4865 and PP_4866 and PP_4867 and PP_3739 and PP_3739 and PP_3357 and PP_3357 and PP_3357 and PP_3736 and PP_3737 and pWW0_129 and pWW0_130 and PP_2460

7. Cytochrome oxidase bd (ubiquinol-8: 2 protons)
   26.2146 2-Hydroxy-3-oxopropanoate [cytosol] + 5.68434e-14 C'-(3-Indolyl)-glycerol 3-phosphate [cytosol] + 2.72848e-12 3-Methyl-2-oxobutanoate [cytosol] + 2.37757 2-Oxoglutarate [cytosol] + 2.21486 D-Erythrose 4-phosphate [cytosol] + 2.84217e-14 FADH2 [cytosol] + 2.84217e-14 Fumarate [cytosol] + 215.152 H+ [cytosol] + 3.87246e-13 Tetrahydropteroyltri L glutamate C24H34N8O12 [cytosol] + 6.02659 Indole [cytosol] + 142.586 NADH [cytosol] + 70.5662 NADPH [cytosol] + 116.871 O2 [cytosol] + 24.9628 5-Phospho-alpha-D-ribose 1-diphosphate [cytosol] + Ubiquinol-8 [cytosol] + 6.02659 L-Serine [cytosol] + 2.13163e-14 Taurine C2H7NO3S [extracellular space] + 1.86694 L-Threonine [cytosol] + 115.101 Toluene [cytosol] + 70.5662 Oxidized thioredoxin [cytosol] + 2.37757 L-Tyrosine [cytosol] + 24.9628 Uracil [cytosol] + 5.54819 Urocanate C6H5N2O2 [cytosol] + 5.32907e-14 Vanillin [cytosol] + 76.9487 Vanillin [extracellular space] + 1.27013 Vanillate [cytosol] + 1.07433 Vanillate [extracellular space] + 2.21486 D-Xylulose 5-phosphate [cytosol] -> 1.86694 2-Oxobutanoate [cytosol] + 1.27013 3,4-Dihydroxybenzoate [cytosol] + 2.37757 3-(4-Hydroxyphenyl)pyruvate [cytosol] + 5.54819 4-Imidazolone-5-propanoate [cytosol] + 115.101 Benzyl alcohol [cytosol] + 2.21486 D-Fructose 6-phosphate [cytosol] + 2.84217e-14 FAD [cytosol] + 1.27013 Formaldehyde [cytosol] + 2.21486 Glyceraldehyde 3-phosphate [cytosol] + 2.37757 L-Glutamate [cytosol] + 26.2146 (R)-Glycerate [cytosol] + 117.85 H2O [cytosol] + 2 H+ [periplasm] + 142.586 NAD+ [cytosol] + 70.5662 NADP+ [cytosol] + 1.86694 Ammonium [cytosol] + 24.9628 Diphosphate [cytosol] + Ubiquinone-8 [cytosol] + 2.84217e-14 Succinate [cytosol] + 2.13163e-14 Taurine C2H7NO3S [periplasm] + 70.5662 Reduced thioredoxin [cytosol] + 6.02659 L-Tryptophan [cytosol] + 24.9628 UMP C9H11N2O9P [cytosol] + 2.72848e-12 L-Valine [cytosol] + 76.9487 Vanillin [periplasm] + 1.07433 Vanillate [periplasm]
   Genes: PP_4650 and PP_4651 and PP_4190 and PP_4191 and PP_4192 and PP_4193 and PP_0234 and PP_5149 and PP_4965 and PP_5069 and PP_0083 and PP_0082 and PP_4299 and PP_3590 and PP_0746 and PP_5033 and PP_3511 and PP_3739 and PP_3739 and PP_3357 and PP_3736 and PP_3737 and pWW0_129 and pWW0_130

8. Ubiquinol   cytochrome c reductase
   0.805028 2-Hydroxy-3-oxopropanoate [cytosol] + 6.948 3,4-dihydroxybenzaldehyde [cytosol] + 22.3053 C'-(3-Indolyl)-glycerol 3-phosphate [cytosol] + 2.84217e-12 3-Methyl-2-oxobutanoate [cytosol] + 0.795923 D-Erythrose 4-phosphate [cytosol] + 9.35278 FADH2 [cytosol] + 9.35278 Fumarate [cytosol] + 2.84039e-12 L-Glutamate [cytosol] + 221.179 H+ [cytosol] + 9.9476e-14 Tetrahydropteroyltri L glutamate C24H34N8O12 [cytosol] + 225.33 NADH [cytosol] + 1.10146 NADPH [cytosol] + 232.277 O2 [cytosol] + 20.5147 5-Phospho-alpha-D-ribose 1-diphosphate [cytosol] + Ubiquinol-8 [cytosol] + 6.14945 L-Serine [cytosol] + 5.74207e-11 Taurine C2H7NO3S [extracellular space] + 9.32094 L-Threonine [cytosol] + 167.184 Toluene [cytosol] + 1.10146 Oxidized thioredoxin [cytosol] + 1.77636e-15 L-Tyrosine [cytosol] + 20.5147 Uracil [cytosol] + 1.52749e-11 Urocanate C6H5N2O2 [cytosol] + 0.304127 Vanillin [cytosol] + 321.561 Vanillin [extracellular space] + 64.2885 Vanillate [cytosol] + 1.42109e-14 Vanillate [extracellular space] + 0.795923 D-Xylulose 5-phosphate [cytosol] -> 8.12106 2-Oxobutanoate [cytosol] + 71.5406 3,4-Dihydroxybenzoate [cytosol] + 1.77636e-15 3-(4-Hydroxyphenyl)pyruvate [cytosol] + 1.52749e-11 4-Imidazolone-5-propanoate [cytosol] + 1.19989 Acetaldehyde [cytosol] + 2.84039e-12 2-Oxoglutarate [cytosol] + 167.184 Benzyl alcohol [cytosol] + 0.795923 D-Fructose 6-phosphate [cytosol] + 9.35278 FAD [cytosol] + 64.5926 Formaldehyde [cytosol] + 23.1012 Glyceraldehyde 3-phosphate [cytosol] + 1.19989 Glycine [cytosol] + 0.805028 (R)-Glycerate [cytosol] + 231.674 H2O [cytosol] + 2 H+ [periplasm] + 16.1558 Indole [cytosol] + 225.33 NAD+ [cytosol] + 1.10146 NADP+ [cytosol] + 8.12106 Ammonium [cytosol] + 20.5147 Diphosphate [cytosol] + Ubiquinone-8 [cytosol] + 9.35278 Succinate [cytosol] + 5.74207e-11 Taurine C2H7NO3S [periplasm] + 1.10146 Reduced thioredoxin [cytosol] + 6.14945 L-Tryptophan [cytosol] + 20.5147 UMP C9H11N2O9P [cytosol] + 2.84217e-12 L-Valine [cytosol] + 321.561 Vanillin [periplasm] + 1.42109e-14 Vanillate [periplasm]
   Genes: PP_1317 and PP_1318 and PP_1319 and PP_4255 and PP_4256 and PP_4257 and PP_4258 and PP_4190 and PP_4191 and PP_4192 and PP_4193 and PP_0234 and PP_0321 and PP_5149 and PP_4965 and PP_5069 and PP_0083 and PP_0082 and PP_4299 and PP_3590 and PP_0746 and PP_5033 and PP_3511 and PP_3739 and PP_3739 and PP_3357 and PP_3357 and PP_3736 and PP_3737 and pWW0_129 and pWW0_130

9. Succinate dehydrogenase (irreversible)
   Ubiquinone-8 + Succinate -> Fumarate + Ubiquinol-8  (cytosol)
   Genes: PP_4190 and PP_4191 and PP_4192 and PP_4193